Energy Production and Conversion in an organism or community that the file does not name
Subsystem of SRR9206367.asm1 (Gibbons-Lab/2021_microbiome_course_data), a genome-scale metabolic model of an organism or community that the file does not name. It holds 3 reactions and 3 genes.
The model file names no subsystems; reactions are grouped by the subsystem or pathway that their identifiers have in BiGG, VMH, KEGG or MetaCyc, so a group may be only a fragment of its pathway.

1. Acetyl-CoA synthetase
   Acetate + ATP + CoA -> Acetyl-CoA + AMP + Diphosphate  (cytosol)
   Genes: k141_1_50

2. Phosphofructokinase (s7p)
   ATP + Sedoheptulose 7-phosphate -> ADP + Sedoheptulose 1,7-bisphosphate + H+  (cytosol)
   Genes: k141_1_105

3. Succinate dehydrogenase dehydrogenase (menaquinone 8 as acceptor)
   FAD + 2 H+ + Menaquinone 7 + Succinate -> FADH2 + Fumarate + Menaquinol 7  (cytosol)
   Genes: k141_1_118